# Fatty acid metabolism - Akkermansia massiliensis
KEGG pathway amak01212
Organism: Akkermansia massiliensis (Prokaryotes > Bacteria > Verrucomicrobiota > Akkermansia)
Genes are placed on KEGG's reference pathway by orthology. The organism may not use every step.
Class: Pathway map

## Fatty acid biosynthesis, elongation (module M00083, complete in this genome)
Step 1: Acetyl-[acyl-carrier protein] + Malonyl-[acyl-carrier protein] => Acetoacetyl-[acp]. Acetyl-[acyl-carrier protein] + Malonyl-[acyl-carrier protein] <=> Acetoacetyl-[acp] + CO2 + Acyl-carrier protein (R04355, EC 2.3.1.179). Catalysed by 3-oxoacyl-[acyl-carrier-protein] synthase II: fabF (J5W79_07725).
Step 2: Acetoacetyl-[acp] => (3R)-3-Hydroxybutanoyl-[acyl-carrier protein]. (3R)-3-Hydroxybutanoyl-[acyl-carrier protein] + NADP+ <=> Acetoacetyl-[acp] + NADPH + H+ (R04533, EC 1.1.1.100). Catalysed by 3-oxoacyl-[acyl-carrier protein] reductase: fabG (J5W79_04885), J5W79_07845.
Step 3: (3R)-3-Hydroxybutanoyl-[acyl-carrier protein] => But-2-enoyl-[acyl-carrier protein]. (3R)-3-Hydroxybutanoyl-[acyl-carrier protein] <=> But-2-enoyl-[acyl-carrier protein] + H2O (R04428, EC 4.2.1.59). Catalysed by UDP-3-O-[3-hydroxymyristoyl] N-acetylglucosamine deacetylase / 3-hydroxyacyl-[acyl-carrier-protein] dehydratase: J5W79_11345.
Step 4: But-2-enoyl-[acyl-carrier protein] => Butyryl-[acp]. Butyryl-[acp] + NAD+ <=> But-2-enoyl-[acyl-carrier protein] + NADH + H+ (R04429, EC 1.3.1.9). Catalysed by enoyl-[acyl-carrier protein] reductase I: J5W79_09605. Alternatively: Butyryl-[acp] + NADP+ <=> But-2-enoyl-[acyl-carrier protein] + NADPH + H+ (R04430, EC 1.3.1.10). Catalysed by enoyl-[acyl-carrier protein] reductase I: J5W79_09605.
Step 5: Butyryl-[acp] + Malonyl-[acyl-carrier protein] => 3-Oxohexanoyl-[acp]. Butyryl-[acp] + Malonyl-[acyl-carrier protein] <=> 3-Oxohexanoyl-[acp] + CO2 + Acyl-carrier protein (R04952, EC 2.3.1.179). Catalysed by 3-oxoacyl-[acyl-carrier-protein] synthase II: fabF.
Step 6: 3-Oxohexanoyl-[acp] => (3R)-3-Hydroxyhexanoyl-[acyl-carrier protein]. (3R)-3-Hydroxyhexanoyl-[acyl-carrier protein] + NADP+ <=> 3-Oxohexanoyl-[acp] + NADPH + H+ (R04953, EC 1.1.1.100). Catalysed by 3-oxoacyl-[acyl-carrier protein] reductase: fabG, J5W79_07845.
Step 7: (3R)-3-Hydroxyhexanoyl-[acyl-carrier protein] => trans-Hex-2-enoyl-[acp]. (3R)-3-Hydroxyhexanoyl-[acyl-carrier protein] <=> trans-Hex-2-enoyl-[acp] + H2O (R04954, EC 4.2.1.59). Catalysed by UDP-3-O-[3-hydroxymyristoyl] N-acetylglucosamine deacetylase / 3-hydroxyacyl-[acyl-carrier-protein] dehydratase: J5W79_11345.
Step 8: trans-Hex-2-enoyl-[acp] => Hexanoyl-[acp]. Hexanoyl-[acp] + NAD+ <=> trans-Hex-2-enoyl-[acp] + NADH + H+ (R04955, EC 1.3.1.9). Catalysed by enoyl-[acyl-carrier protein] reductase I: J5W79_09605. Alternatively: Hexanoyl-[acp] + NADP+ <=> trans-Hex-2-enoyl-[acp] + NADPH + H+ (R04956, EC 1.3.1.10). Catalysed by enoyl-[acyl-carrier protein] reductase I: J5W79_09605.
Step 9: Hexanoyl-[acp] + Malonyl-[acyl-carrier protein] => 3-Oxooctanoyl-[acp]. Hexanoyl-[acp] + Malonyl-[acyl-carrier protein] <=> 3-Oxooctanoyl-[acp] + CO2 + Acyl-carrier protein (R04957, EC 2.3.1.179). Catalysed by 3-oxoacyl-[acyl-carrier-protein] synthase II: fabF.
Step 10: 3-Oxooctanoyl-[acp] => (3R)-3-Hydroxyoctanoyl-[acyl-carrier protein]. (3R)-3-Hydroxyoctanoyl-[acyl-carrier protein] + NADP+ <=> 3-Oxooctanoyl-[acp] + NADPH + H+ (R04536, EC 1.1.1.100). Catalysed by 3-oxoacyl-[acyl-carrier protein] reductase: fabG, J5W79_07845.
Step 11: (3R)-3-Hydroxyoctanoyl-[acyl-carrier protein] => trans-Oct-2-enoyl-[acp]. (3R)-3-Hydroxyoctanoyl-[acyl-carrier protein] <=> trans-Oct-2-enoyl-[acp] + H2O (R04537, EC 4.2.1.59). Catalysed by UDP-3-O-[3-hydroxymyristoyl] N-acetylglucosamine deacetylase / 3-hydroxyacyl-[acyl-carrier-protein] dehydratase: J5W79_11345.
Step 12: trans-Oct-2-enoyl-[acp] => Octanoyl-[acp]. Octanoyl-[acp] + NAD+ <=> trans-Oct-2-enoyl-[acp] + NADH + H+ (R04958, EC 1.3.1.9). Catalysed by enoyl-[acyl-carrier protein] reductase I: J5W79_09605. Alternatively: Octanoyl-[acp] + NADP+ <=> trans-Oct-2-enoyl-[acp] + NADPH + H+ (R04959, EC 1.3.1.10). Catalysed by enoyl-[acyl-carrier protein] reductase I: J5W79_09605.
Step 13: Octanoyl-[acp] + Malonyl-[acyl-carrier protein] => 3-Oxodecanoyl-[acp]. Octanoyl-[acp] + Malonyl-[acyl-carrier protein] <=> 3-Oxodecanoyl-[acp] + CO2 + Acyl-carrier protein (R04960, EC 2.3.1.179). Catalysed by 3-oxoacyl-[acyl-carrier-protein] synthase II: fabF.
Step 14: 3-Oxodecanoyl-[acp] => (3R)-3-Hydroxydecanoyl-[acyl-carrier protein]. (3R)-3-Hydroxydecanoyl-[acyl-carrier protein] + NADP+ <=> 3-Oxodecanoyl-[acp] + NADPH (R04534, EC 1.1.1.100). Catalysed by 3-oxoacyl-[acyl-carrier protein] reductase: fabG, J5W79_07845.
Step 15: (3R)-3-Hydroxydecanoyl-[acyl-carrier protein] => trans-Dec-2-enoyl-[acp]. (3R)-3-Hydroxydecanoyl-[acyl-carrier protein] <=> trans-Dec-2-enoyl-[acp] + H2O (R04535, EC 4.2.1.59). Catalysed by UDP-3-O-[3-hydroxymyristoyl] N-acetylglucosamine deacetylase / 3-hydroxyacyl-[acyl-carrier-protein] dehydratase: J5W79_11345.
Step 16: trans-Dec-2-enoyl-[acp] => Decanoyl-[acp]. Decanoyl-[acp] + NAD+ <=> trans-Dec-2-enoyl-[acp] + NADH + H+ (R04961, EC 1.3.1.9). Catalysed by enoyl-[acyl-carrier protein] reductase I: J5W79_09605. Alternatively: Decanoyl-[acp] + NADP+ <=> trans-Dec-2-enoyl-[acp] + NADPH + H+ (R04962, EC 1.3.1.10). Catalysed by enoyl-[acyl-carrier protein] reductase I: J5W79_09605.
Step 17: Decanoyl-[acp] + Malonyl-[acyl-carrier protein] => 3-Oxododecanoyl-[acp]. Decanoyl-[acp] + Malonyl-[acyl-carrier protein] <=> 3-Oxododecanoyl-[acp] + CO2 + Acyl-carrier protein (R04963, EC 2.3.1.179). Catalysed by 3-oxoacyl-[acyl-carrier-protein] synthase II: fabF.
Step 18: 3-Oxododecanoyl-[acp] => (3R)-3-Hydroxydodecanoyl-[acyl-carrier protein]. (3R)-3-Hydroxydodecanoyl-[acyl-carrier protein] + NADP+ <=> 3-Oxododecanoyl-[acp] + NADPH + H+ (R04964, EC 1.1.1.100). Catalysed by 3-oxoacyl-[acyl-carrier protein] reductase: fabG, J5W79_07845.
Step 19: (3R)-3-Hydroxydodecanoyl-[acyl-carrier protein] => trans-Dodec-2-enoyl-[acp]. (3R)-3-Hydroxydodecanoyl-[acyl-carrier protein] <=> trans-Dodec-2-enoyl-[acp] + H2O (R04965, EC 4.2.1.59). Catalysed by UDP-3-O-[3-hydroxymyristoyl] N-acetylglucosamine deacetylase / 3-hydroxyacyl-[acyl-carrier-protein] dehydratase: J5W79_11345.
Step 20: trans-Dodec-2-enoyl-[acp] => Dodecanoyl-[acyl-carrier protein]. Dodecanoyl-[acyl-carrier protein] + NAD+ <=> trans-Dodec-2-enoyl-[acp] + NADH + H+ (R04724, EC 1.3.1.9). Catalysed by enoyl-[acyl-carrier protein] reductase I: J5W79_09605. Alternatively: Dodecanoyl-[acyl-carrier protein] + NADP+ <=> trans-Dodec-2-enoyl-[acp] + NADPH + H+ (R04725, EC 1.3.1.10). Catalysed by enoyl-[acyl-carrier protein] reductase I: J5W79_09605.
Step 21: Dodecanoyl-[acyl-carrier protein] + Malonyl-[acyl-carrier protein] => 3-Oxotetradecanoyl-[acp]. Dodecanoyl-[acyl-carrier protein] + Malonyl-[acyl-carrier protein] <=> 3-Oxotetradecanoyl-[acp] + CO2 + Acyl-carrier protein (R04726, EC 2.3.1.179). Catalysed by 3-oxoacyl-[acyl-carrier-protein] synthase II: fabF.
Step 22: 3-Oxotetradecanoyl-[acp] => (3R)-3-Hydroxytetradecanoyl-[acyl-carrier protein]. (3R)-3-Hydroxytetradecanoyl-[acyl-carrier protein] + NADP+ <=> 3-Oxotetradecanoyl-[acp] + NADPH + H+ (R04566, EC 1.1.1.100). Catalysed by 3-oxoacyl-[acyl-carrier protein] reductase: fabG, J5W79_07845.
Step 23: (3R)-3-Hydroxytetradecanoyl-[acyl-carrier protein] => trans-Tetradec-2-enoyl-[acp]. (3R)-3-Hydroxytetradecanoyl-[acyl-carrier protein] <=> trans-Tetradec-2-enoyl-[acp] + H2O (R04568, EC 4.2.1.59). Catalysed by UDP-3-O-[3-hydroxymyristoyl] N-acetylglucosamine deacetylase / 3-hydroxyacyl-[acyl-carrier-protein] dehydratase: J5W79_11345.
Step 24: trans-Tetradec-2-enoyl-[acp] => Tetradecanoyl-[acp]. Tetradecanoyl-[acp] + NAD+ <=> trans-Tetradec-2-enoyl-[acp] + NADH + H+ (R04966, EC 1.3.1.9). Catalysed by enoyl-[acyl-carrier protein] reductase I: J5W79_09605. Alternatively: Tetradecanoyl-[acp] + NADP+ <=> trans-Tetradec-2-enoyl-[acp] + NADPH + H+ (R04967, EC 1.3.1.10). Catalysed by enoyl-[acyl-carrier protein] reductase I: J5W79_09605.
Step 25: Tetradecanoyl-[acp] + Malonyl-[acyl-carrier protein] => 3-Oxohexadecanoyl-[acp]. Tetradecanoyl-[acp] + Malonyl-[acyl-carrier protein] <=> 3-Oxohexadecanoyl-[acp] + CO2 + Acyl-carrier protein (R04968, EC 2.3.1.179). Catalysed by 3-oxoacyl-[acyl-carrier-protein] synthase II: fabF.
Step 26: 3-Oxohexadecanoyl-[acp] => (3R)-3-Hydroxypalmitoyl-[acyl-carrier protein]. (3R)-3-Hydroxypalmitoyl-[acyl-carrier protein] + NADP+ <=> 3-Oxohexadecanoyl-[acp] + NADPH + H+ (R04543, EC 1.1.1.100). Catalysed by 3-oxoacyl-[acyl-carrier protein] reductase: fabG, J5W79_07845.
Step 27: (3R)-3-Hydroxypalmitoyl-[acyl-carrier protein] => trans-Hexadec-2-enoyl-[acp]. (3R)-3-Hydroxypalmitoyl-[acyl-carrier protein] <=> trans-Hexadec-2-enoyl-[acp] + H2O (R04544, EC 4.2.1.59). Catalysed by UDP-3-O-[3-hydroxymyristoyl] N-acetylglucosamine deacetylase / 3-hydroxyacyl-[acyl-carrier-protein] dehydratase: J5W79_11345.
Step 28: trans-Hexadec-2-enoyl-[acp] => Hexadecanoyl-[acp]. Hexadecanoyl-[acp] + NAD+ <=> trans-Hexadec-2-enoyl-[acp] + NADH + H+ (R04969, EC 1.3.1.9). Catalysed by enoyl-[acyl-carrier protein] reductase I: J5W79_09605. Alternatively: Hexadecanoyl-[acp] + NADP+ <=> trans-Hexadec-2-enoyl-[acp] + NADPH + H+ (R04970, EC 1.3.1.10). Catalysed by enoyl-[acyl-carrier protein] reductase I: J5W79_09605.

## Fatty acid biosynthesis, initiation (module M00082, partly present)
Step 1: Acetyl-CoA => Malonyl-CoA. Reaction R00742. No gene is listed for this step.
Step 2: Malonyl-CoA => Malonyl-[acyl-carrier protein]. Malonyl-CoA + Acyl-carrier protein <=> CoA + Malonyl-[acyl-carrier protein] (R01626, EC 2.3.1.39). Catalysed by [acyl-carrier-protein] S-malonyltransferase: fabD (J5W79_08720).
Step 3: From the substrate of step 1: Acetyl-CoA => Acetyl-[acyl-carrier protein]. Reaction R01624. No gene is listed for this step.
Step 4: Acetyl-[acyl-carrier protein] + Malonyl-[acyl-carrier protein] => Acetoacetyl-[acp]. Reaction R04355 (fabF), as in step 1 of module M00083.
- Alternative to steps 3-4: Acetyl-CoA + Malonyl-[acyl-carrier protein] => Acetoacetyl-[acp]. Acetyl-CoA + Malonyl-[acyl-carrier protein] <=> Acetoacetyl-[acp] + CoA + CO2 (R10707, EC 2.3.1.180). Catalysed by 3-oxoacyl-[acyl-carrier-protein] synthase III: J5W79_07025.

## Further reactions
- Hexadecanoyl-[acp] => 3-Oxostearoyl-[acp]. Hexadecanoyl-[acp] + Malonyl-[acyl-carrier protein] <=> 3-Oxostearoyl-[acp] + Acyl-carrier protein + CO2 (R07762, EC 2.3.1.179). Catalysed by 3-oxoacyl-[acyl-carrier-protein] synthase II: fabF.
- 3-Oxostearoyl-[acp] => (3R)-3-Hydroxyoctadecanoyl-[acyl-carrier protein]. 3-Oxostearoyl-[acp] + NADPH + H+ <=> (3R)-3-Hydroxyoctadecanoyl-[acyl-carrier protein] + NADP+ (R07763, EC 1.1.1.100). Catalysed by 3-oxoacyl-[acyl-carrier protein] reductase: fabG, J5W79_07845.
- (2E)-Octadecenoyl-[acp] => Octadecanoyl-[acyl-carrier protein]. (2E)-Octadecenoyl-[acp] + NADH + H+ <=> Octadecanoyl-[acyl-carrier protein] + NAD+ (R07765, EC 1.3.1.9). Catalysed by enoyl-[acyl-carrier protein] reductase I: J5W79_09605.

## Modules complete in this genome
- Fatty acid biosynthesis, elongation (M00083)
